Organism: Bos taurus
Category: Metabolite Pathway / Metabolic
Propagated by homology from SMP0018604

Summary
A triglyceride (TG, triacylglycerol, TAG, or triacylglyceride) is an ester derived from glycerol and three fatty acids. Triglycerides are the main constituents of body fat in humans and other animals, as well as vegetable fat. They are also present in the blood to enable the bidirectional transference of adipose fat and blood glucose from the liver, and are a major component of human skin oils. (Wikipedia) De novo biosynthesis of triglycerides is also known as the phosphatidic acid pathway, and it is mainly associated with the liver and adipose tissue. All membrane-localized enzymes are coloured dark green in the image. First, dihydroxyacetone phosphate (or glycerone phosphate) from glycolysis is used by the cytosolic enzyme glycerol-3-phosphate dehydrogenase [NAD(+)] to synthesize sn-glycerol 3-phosphate. Second, the mitochondrial outer membrane enzyme glycerol-3-phosphate acyltransferase esterifies an acyl-group to the sn-1 position of sn-glycerol 3-phosphate to form 1-acyl-sn-glycerol 3-phosphate (lysophosphatidic acid or LPA). The next three steps are localized to the endoplasmic reticulum membrane. The enzyme 1-acyl-sn-glycerol-3-phosphate acyltransferase converts LPA into phosphatidic acid (1,2-diacyl-sn-glycerol 3-phosphate) by esterifying an acyl-group to the sn-2 position of the glycerol backbone. Next, magnesium-dependent phosphatidate phosphatase catalyzes the conversion of phosphatidic acid into diacylglycerol. Last, the enzyme diacylglycerol O-acyltransferase synthesizes triacylglycerol from diacylglycerol and a fatty acyl-CoA.

Proteins
Glycerol-3-phosphate dehydrogenase [NAD(+)], cytoplasmic (GPD1, Q5EA88)

Metabolites
Coenzyme A; DG(18:0/18:3(6Z,9Z,12Z)/0:0); Dihydroxyacetone phosphate; Glycerol 3-phosphate; Hydrogen Ion; LysoPA(18:0/0:0); Myristoleoyl-CoA; NAD; NADH; PA(18:0/18:3(6Z,9Z,12Z)); Phosphate; Stearoyl-CoA; TG(18:0/18:3(6Z,9Z,12Z)/14:1(9Z)); Water; γ-Linolenoyl-CoA

Reactions among these elements
1. Dihydroxyacetone phosphate + NADH => Glycerol 3-phosphate + NAD; catalyst: Glycerol-3-phosphate dehydrogenase [NAD(+)], cytoplasmic (GPD1)
2. Stearoyl-CoA + Glycerol 3-phosphate => Coenzyme A + LysoPA(18:0/0:0); catalyst: Glycerol-3-phosphate acyltransferase (GNPAT), glycerol-3-phosphate acyltransferase
3. LysoPA(18:0/0:0) + γ-Linolenoyl-CoA => Coenzyme A + PA(18:0/18:3(6Z,9Z,12Z)); catalyst: 1-Acyl-sn-glycerol-3-phosphate acyltransferase (AGPAT1)
4. PA(18:0/18:3(6Z,9Z,12Z)) + Water => DG(18:0/18:3(6Z,9Z,12Z)/0:0) + Phosphate; catalyst: Phosphatidate phosphatase
5. DG(18:0/18:3(6Z,9Z,12Z)/0:0) + Myristoleoyl-CoA => TG(18:0/18:3(6Z,9Z,12Z)/14:1(9Z)) + Coenzyme A; catalyst: Diacylglycerol O-acyltransferase

References
PMID 16305752, PMID 16276094, PMID 11860120, PMID 19393038, PMID 11827942, PMID 12077321

Pathway: De Novo Triacylglycerol Biosynthesis TG(18:0/18:3(6Z,9Z,12Z)/14:1(9Z)) (SMP0152394)